One subsystem of Path2Models BMID000000141586, a genome-scale metabolic model of Acetobacter pasteurianus IFO 3283-07: 24 reactions and 26 genes.
The model assigns no subsystems; reactions are grouped by the KEGG pathway of their KEGG reaction, so a group may be only a fragment of its pathway. Arrows are two-way because the pipeline did not curate directions.

1. 5-phosphoribosylamine:diphosphate phospho-alpha-D-ribosyltransferase (glutamate-amidating), EC 2.4.2.14
   H2O + L-glutamine zwitterion + 5-phosphoribosyl diphosphate <=> diphosphate(3-) + 5-phosphonato-D-ribosylaminium(1-) + L-glutamate  (intracellular)
   Genes: APA07_24520

2. hydrogen-carbonate:L-glutamine amido-ligase (ADP-forming, carbamate-phosphorylating), EC 6.3.5.5
   H2O + 2 ATP + L-glutamine zwitterion + bicarbonate <=> 2 H(+) + carbamoyl phosphate(2-) + 2 ADP + L-glutamate + phosphate  (intracellular)
   Genes: APA07_09870 or APA07_09880

3. carbamoyl-phosphate:L-aspartate carbamoyltransferase, EC 2.1.3.2
   H(+) + N-carbamoyl-L-aspartate(2-) + phosphate <=> carbamoyl phosphate(2-) + L-aspartate(1-)  (intracellular)
   Genes: APA07_07610

4. IMP:L-aspartate ligase (GDP-forming), EC 6.3.4.4
   H(+) + IMP(2-) + L-aspartate(1-) + GTP <=> 2 H(+) + GDP(2-) + N(6)-(1,2-dicarboxylatoethyl)-AMP(4-) + phosphate  (intracellular)
   Genes: APA07_03160

5. N6-(1,2-dicarboxyethyl)AMP AMP-lyase (fumarate-forming), EC 4.3.2.2
   AMP + fumarate(2-) <=> N(6)-(1,2-dicarboxylatoethyl)-AMP(4-)  (intracellular)
   Genes: APA07_12070

6. L-aspartate:L-glutamine amido-ligase (AMP-forming), EC 6.3.5.4
   H2O + ATP + L-glutamine zwitterion + L-aspartate(1-) <=> H(+) + diphosphate(3-) + AMP + L-asparagine zwitterion + L-glutamate  (intracellular)
   Genes: APA07_17360 or APA07_15480 or APA07_19810 or APA07_19820 or APA07_21620

7. L-Asparagine amidohydrolase, EC 3.5.1.1, 3.5.1.38, 3.5.5.4
   NH4(+) + L-aspartate(1-) <=> L-asparagine zwitterion + H2O  (intracellular)
   Genes: APA07_15480 or APA07_17360

8. L-aspartate:ammonia ligase (AMP-forming), EC 6.3.1.1, 6.3.5.4
   H(+) + diphosphate(3-) + AMP + L-asparagine zwitterion <=> NH4(+) + ATP + L-aspartate(1-)  (intracellular)
   Genes: APA07_15480 or APA07_17360

9. L-aspartate 4-carboxy-lyase (L-alanine-forming), EC 4.1.1.12
   H(+) + L-aspartate(1-) <=> CO(2) + L-alanine zwitterion  (intracellular)
   Genes: APA07_04430 or APA07_15490

10. L-Alanine:2-oxoglutarate aminotransferase, EC 2.6.1.2
   pyruvate + L-glutamate <=> 2-oxoglutarate + L-alanine zwitterion  (intracellular)
   Genes: APA07_19530 or APA07_19540 or APA07_20750

11. L-Aspartate:2-oxoglutarate aminotransferase, EC 2.6.1.1
   oxaloacetate + L-glutamate <=> 2-oxoglutarate + L-aspartate(1-)  (intracellular)
   Genes: APA07_19530 or APA07_19540 or APA07_20750

12. L-Glutamate:NADP+ oxidoreductase (transaminating), EC 1.4.1.13
   H(+) + 2-oxoglutarate + L-glutamine zwitterion + NADPH <=> NADP(+) + 2 L-glutamate  (intracellular)
   Genes: APA07_19810 or APA07_19820 or APA07_21620 or APA07_19530 or APA07_19540 or APA07_20750 or APA07_17360

13. L-glutamate:NAD+ oxidoreductase (transaminating), EC 1.4.1.14
   H(+) + NADH(2-) + 2-oxoglutarate + L-glutamine zwitterion <=> NAD(+) + 2 L-glutamate  (intracellular)
   Genes: APA07_19810 or APA07_19820 or APA07_21620 or APA07_19530 or APA07_19540 or APA07_20750 or APA07_17360

14. L-Glutamate:ammonia ligase (ADP-forming), EC 6.3.1.2
   H(+) + L-glutamine zwitterion + ADP + phosphate <=> NH4(+) + ATP + L-glutamate  (intracellular)
   Genes: APA07_06310

15. (S)-1-pyrroline-5-carboxylate:NAD+ oxidoreductase, EC 1.5.1.-, 1.5.1.12
   2 H2O + (S)-1-pyrroline-5-carboxylate + NAD(+) <=> H(+) + NADH(2-) + L-glutamate  (intracellular)
   Genes: APA07_07050

16. (S)-1-pyrroline-5-carboxylate:NADP+ oxidoreductase, EC 1.5.1.12
   2 H2O + (S)-1-pyrroline-5-carboxylate + NADP(+) <=> H(+) + NADPH + L-glutamate  (intracellular)
   Genes: APA07_07050

17. L-glutamine:D-fructose-6-phosphate isomerase (deaminating), EC 2.6.1.16
   L-glutamine zwitterion + beta-D-fructofuranose 6-phosphate(2-) <=> 2-ammonio-2-deoxy-D-glucopyranose 6-phosphate(1-) + L-glutamate  (intracellular)
   Genes: APA07_16160

18. L-Glutamine amidohydrolase, EC 1.4.1.13, 1.4.7.1, 3.5.1.2, 3.5.1.38, 4.3.3.6, 6.3.5.4, 6.3.5.5
   H2O + L-glutamine zwitterion <=> NH4(+) + L-glutamate  (intracellular)
   Genes: APA07_06310

19. L-glutamate:NAD+ oxidoreductase (deaminating), EC 1.4.1.2, 1.4.1.3, 1.4.1.4
   H2O + NAD(+) + L-glutamate <=> H(+) + NADH(2-) + NH4(+) + 2-oxoglutarate  (intracellular)
   Genes: APA07_19530 or APA07_19540 or APA07_19810 or APA07_19820 or APA07_20750 or APA07_21620

20. L-Glutamate:NADP+ oxidoreductase (deaminating), EC 1.4.1.13, 1.4.1.2, 1.4.1.3, 1.4.1.4
   H2O + NADP(+) + L-glutamate <=> H(+) + NH4(+) + 2-oxoglutarate + NADPH  (intracellular)
   Genes: APA07_19530 or APA07_19540 or APA07_19810 or APA07_19820 or APA07_20750 or APA07_21620

21. Succinate-semialdehyde:NAD+ oxidoreductase, EC 1.2.1.16, 1.2.1.24
   2 H(+) + NADH(2-) + succinate(2-) <=> 4-oxobutanoate + H2O + NAD(+)  (intracellular)
   Genes: APA07_00240 or APA07_13150 or APA07_20540 or APA07_22400 or APA07_40440

22. Succinate-semialdehyde:NADP+ oxidoreductase, EC 1.2.1.16, 1.2.1.79
   2 H(+) + succinate(2-) + NADPH <=> 4-oxobutanoate + H2O + NADP(+)  (intracellular)
   Genes: APA07_00240 or APA07_13150 or APA07_20540 or APA07_22400 or APA07_40440

23. L-Citrulline:L-aspartate ligase (AMP-forming), EC 6.3.4.5
   H(+) + diphosphate(3-) + AMP + (N(omega)-L-arginino)succinate(1-) <=> L-citrulline zwitterion + ATP + L-aspartate(1-)  (intracellular)
   Genes: APA07_14980

24. 2-(Nomega-L-arginino)succinate arginine-lyase (fumarate-forming), EC 4.3.2.1
   L-argininium(1+) + fumarate(2-) <=> (N(omega)-L-arginino)succinate(1-)  (intracellular)
   Genes: APA07_08650

Subsystem: Alanine, aspartate and glutamate metabolism